Purine metabolism in Saccharomyces cerevisiae S288C
Subsystem of The Consensus Genome-Scale Metabolic Model of Yeast (hongzhonglu/digital_cell_course), a genome-scale metabolic model of Saccharomyces cerevisiae S288C. It holds 63 reactions and 39 genes.

reaction | equation | compartment | EC | gene rule | PMID
adenosine monophosphate deaminase | AMP + H+ + H2O => ammonium + IMP | cytoplasm | 3.5.4.6 | AMD1 | -
adenylosuccinate synthase | GTP + IMP + L-aspartate => adenylo-succinate + GDP + 2 H+ + phosphate | cytoplasm | 6.3.4.4 | ADE12 | -
adenylosuccinate lyase | adenylo-succinate <=> AMP + fumarate | cytoplasm | 4.3.2.2 | ADE13 | -
IMP dehydrogenase | H2O + IMP + NAD => H+ + NADH + xanthosine-5-phosphate | cytoplasm | 1.1.1.205 | IMD2 or IMD3 or IMD4 | 11003640
GMP synthase | ATP + H2O + L-glutamine + xanthosine-5-phosphate => AMP + diphosphate + GMP + 2 H+ + L-glutamate | cytoplasm | 6.3.5.2 | GUA1 | -
guanylate kinase | ATP + GMP => ADP + GDP | cytoplasm | 2.7.4.8 | GUK1 | -
guanylate kinase (GMP:dATP) | dATP + GMP <=> dADP + GDP | cytoplasm | 2.7.4.8 | GUK1 | -
dADP deamination | dADP + H+ + H2O => ammonium + dIDP | cytoplasm | - | - | -
deoxyadenylate kinase | ATP + dAMP <=> ADP + dADP | cytoplasm | - | FAP7 | -
5'-nucleotidase (XMP) | H2O + xanthosine-5-phosphate => phosphate + xanthosine | cytoplasm | - | - | -
inosine monophosphate cyclohydrolase | phosphoribosyl-formamido-carboxamide <=> H2O + IMP | cytoplasm | 2.1.2.3, 3.5.4.10 | ADE16 or ADE17 | -
adenylate cyclase | ATP => 3',5'-cyclic AMP + diphosphate | cytoplasm | 4.6.1.1 | CYR1 | -
adenylate kinase | AMP + ATP => 2 ADP | cytoplasm | 2.7.4.3 | FAP7 or ADK1 | -
ATP adenylyltransferase | ADP + GTP + H+ => P1-(5'-adenosyl),P4-(5'-guanosyl) tetraphosphate + phosphate | cytoplasm | 2.7.7.5, 2.7.7.53 | APA1 | -
ATP adenylyltransferase | GDP + GTP + H+ => P(1),P(4)-bis(5'-guanosyl) tetraphosphate + phosphate | cytoplasm | 2.7.7.5, 2.7.7.53 | APA1 | -
deoxyadenosine deaminase | 2'-deoxyadenosine + H+ + H2O => 2'-deoxyinosine + ammonium | cytoplasm | 3.5.4.2 | AAH1 | -
guanine phosphoribosyltransferase | guanine + PRPP => diphosphate + GMP | cytoplasm | 2.4.2.8 | HPT1 | -
nucleoside diphosphatase | ADP + H2O => AMP + H+ + phosphate | cytoplasm | 3.6.1.5 | YND1 | 10409709
nucleoside diphosphatase | GDP + H2O => GMP + H+ + phosphate | cytoplasm | 3.6.1.5 | YND1 | 10409709
nucleoside diphosphate kinase | ATP + GDP => ADP + GTP | cytoplasm | 2.7.4.6 | YNK1 | -
nucleoside triphosphatase | GTP + H2O => GDP + H+ + phosphate | cytoplasm | 3.6.1.5 | FUN12 or DNM1 or YND1 | 10409709
nucleoside-diphosphatase (GDP), Golgi | GDP + H2O => GMP + H+ + phosphate | Golgi | 3.6.1.42 | GDA1 | -
phosphoribosylpyrophosphate amidotransferase | H2O + L-glutamine + PRPP => 5-phosphoribosylamine + diphosphate + L-glutamate | cytoplasm | 2.4.2.14 | ADE4 | -
phosphoribosylglycinamidine synthetase | 5-phosphoribosylamine + ATP + L-glycine => 5-phospho-ribosyl-glycineamide + ADP + H+ + phosphate | cytoplasm | 6.3.3.1, 6.3.4.13 | ADE57 | -
glycinamide ribotide transformylase | 10-formyl-THF + 5-phospho-ribosyl-glycineamide => 5'-phosphoribosyl-N-formylglycineamide + H+ + THF | cytoplasm | 2.1.2.2 | ADE8 | -
5'-phosphoribosylformyl glycinamidine synthetase | 5'-phosphoribosyl-N-formylglycineamide + ATP + H2O + L-glutamine => 5'-phosphoribosyl-N-formylglycineamidine + ADP + H+ + L-glutamate + phosphate | cytoplasm | 6.3.5.3 | ADE6 | -
phopshoribosylaminoimidazole synthetase | 5'-phosphoribosyl-N-formylglycineamidine + ATP => 5'-phosphoribosyl-5-aminoimidazole + ADP + H+ + phosphate | cytoplasm | 6.3.3.1, 6.3.4.13 | ADE57 | -
phosphoribosylaminoimidazole-carboxylase | 5'-phosphoribosyl-5-aminoimidazole + CO2 => H+ + phosphoribosyl-carboxy-aminoimidazole | cytoplasm | 4.1.1.21 | ADE2 | -
phosphoribosyl amino imidazolesuccinocarbozamide synthetase | ATP + L-aspartate + phosphoribosyl-carboxy-aminoimidazole => 5'-phosphoribosyl-4-(N-succinocarboxamide)-5-aminoimidazole + ADP + 2 H+ + phosphate | cytoplasm | 6.3.2.6 | ADE1 | -
adenylosuccinate lyase (AICAR) | 5'-phosphoribosyl-4-(N-succinocarboxamide)-5-aminoimidazole => AICAR + fumarate | cytoplasm | 4.3.2.2 | ADE13 | -
phosphoribosylaminoimidazolecarboxamide formyltransferase | 10-formyl-THF + AICAR <=> phosphoribosyl-formamido-carboxamide + THF | cytoplasm | 2.1.2.3, 3.5.4.10 | ADE16 or ADE17 | -
ribonucleoside-triphosphate reductase (ATP) | ATP + H+ + TRX1 => dATP + H2O + TRX1 disulphide | cytoplasm | - | TRX2 | -
dATP deamination | dATP + H+ + H2O => ammonium + dITP | cytoplasm | - | - | -
Endopolyphosphatase (EC 3.6.1.10) (Deoxyadenosine triphosphate phosphohydrolase) (dATP phosphohydrolase) (EC 3.6.1.-) (Exopolyphosphatase) (EC 3.6.1.11) (Phosphate metabolism protein 5) | dATP + H2O => dADP + H+ + phosphate | cytoplasm | 3.6.1.10, 3.6.1.-, 3.6.1.11 | PPN1 | -
ribonucleoside-triphosphate reductase (GTP) | GTP + H+ + TRX1 => dGTP + H2O + TRX1 disulphide | cytoplasm | - | TRX2 | -
nucleoside-triphosphatase (dGTP) | dGTP + H2O => dGDP + H+ + phosphate | cytoplasm | - | - | -
deoxyguanylate kinase (dGMP:ATP) | ATP + dGMP <=> ADP + dGDP | cytoplasm | 2.7.4.8 | GUK1 | -
nucleoside-diphosphatase (dGDP) | dGDP + H2O => dGMP + H+ + phosphate | cytoplasm | - | - | -
ribonucleotide reductase | ADP + H+ + TRX1 => dADP + H2O + TRX1 disulphide | cytoplasm | 1.17.4.1 | RNR1 or RNR4 or RNR3 or RNR2 | -
ribonucleotide reductase | ADP + H+ + TRX1 => dADP + H2O + TRX1 disulphide | nucleus | 1.17.4.1 | RNR1 or RNR4 or RNR3 or RNR2 | -
ribonucleotide reductase | GDP + H+ + TRX1 => dGDP + H2O + TRX1 disulphide | cytoplasm | 1.17.4.1 | RNR1 or RNR4 or RNR3 or RNR2 | -
ribonucleotide reductase | GDP + H+ + TRX1 => dGDP + H2O + TRX1 disulphide | nucleus | 1.17.4.1 | RNR1 or RNR4 or RNR3 or RNR2 | -
5'-nucleotidase (AMP) | AMP + H2O => adenosine + phosphate | cytoplasm | - | - | -
adenosine deaminase | adenosine + H+ + H2O => ammonium + inosine | cytoplasm | 3.5.4.2 | AAH1 | -
insosine kinase | ATP + inosine => ADP + H+ + IMP | cytoplasm | - | - | -
adenosine kinase | adenosine + ATP => ADP + AMP + H+ | cytoplasm | 2.7.1.20 | ADO1 | -
adenosine phosphorylase | adenosine + phosphate <=> adenine + alpha-D-ribose 1-phosphate(2-) | cytoplasm | 2.4.2.1 | PNP1 | -
adenine deaminase | adenine + H+ + H2O => ammonium + hypoxanthine | cytoplasm | 3.5.4.2 | AAH1 | -
hypoxanthine phosphoribosyltransferase (Hypoxanthine) | hypoxanthine + PRPP => diphosphate + IMP | cytoplasm | 2.4.2.8 | HPT1 | -
adenine phosphoribosyltransferase | adenine + PRPP => AMP + diphosphate | cytoplasm | 2.4.2.7 | APT2 or APT1 | 9864350
ATP deamination | ATP + H+ + H2O => ammonium + ITP | cytoplasm | - | - | -
nucleoside triphosphatase | H2O + ITP => H+ + IDP + phosphate | cytoplasm | 3.6.1.5 | YND1 | -
nucleoside diphosphatase | H2O + IDP => H+ + IMP + phosphate | cytoplasm | 3.6.1.5 | YND1 | -
ADP deamination | ADP + H+ + H2O => ammonium + IDP | cytoplasm | - | - | -
ADP-ribose pyrophosphatase (EC 3.6.1.13) (ADP-ribose diphosphatase) (ADP-ribose phosphohydrolase) (Adenosine diphosphoribose pyrophosphatase) (ADPR-PPase) | H2O + ADP-ribose <=> AMP + 2 H+ + D-ribofuranose 5-phosphate | cytoplasm | 3.6.1.13 | YSA1 | -
Polyphosphate phosphohydrolase | H2O + polyphosphate <=> H+ + 2 phosphate | cytoplasm | 3.6.1.10, 3.6.1.-, 3.6.1.11 | PPX1 or PPN1 | -
alkaline phosphatase | H2O + guanosine 2'-monophosphate => guanosine + phosphate | cytoplasm | 3.1.3.- | - | -
guanosine kinase | ATP + guanosine => ADP + GMP + H+ | cytoplasm | - | - | -
Guanosine 3'-phosphate phosphohydrolase | H2O + 3'-GMP => guanosine + phosphate | cytoplasm | 3.1.3.6 | - | -
adenosine 3'-phosphate phosphohydrolase | H2O + 3'-AMP => adenosine + phosphate | cytoplasm | 3.1.3.6 | - | -
Triphosphate phosphohydrolase | H2O + triphosphate => diphosphate + phosphate | cytoplasm | 3.6.1.25 | PPX1 or PPN1 | -
alkaline phosphatase | adenosine 2'-phosphate + H2O => adenosine + phosphate | cytoplasm | 3.1.3.- | - | -
guanylate cyclase | GTP => 3',5'-cyclic GMP + diphosphate | cytoplasm | 4.6.1.2 | CYR1 | -